One subsystem of AGORA2 Cutibacterium acnes HL082PA2, a genome-scale metabolic model of Cutibacterium acnes HL082PA2, version 2.01: 6 reactions and 7 genes.

1. alpha-L-fucoside fucohydrolase
   alpha-L-Fucoside + H2O <-> L-fucose + alcohol  (cytosol)
   Genes: HMPREF9619_RS03970

2. beta-D-mannoside mannohydrolase
   beta-D-Mannoside + H2O <-> D-Mannose + ROH  (cytosol)
   Genes: WP_002521691.1 or HMPREF9619_RS07810

3. D-Glucoside glucohydrolase, EC 3.2.1.20, 3.2.1.22
   D-Glucoside + H2O <-> D-glucose + ROH  (cytosol)
   Genes: WP_002521691.1 or HMPREF9619_RS07810

4. beta-L-galactose-1-phosphate phosphohydrolase
   D-galactopyranose 1-phosphate + H2O <-> L-Galactose + phosphate  (cytosol)
   Genes: WP_023269140.1

5. D-Fuconate hydro-lyase
   D-Fuconate <-> 2-Dehydro-3-deoxy-D-fuconate + H2O  (cytosol)
   Genes: WP_002546068.1

6. D-Galactosyl-N-acetyl-D-galactosaminyl-(N-acetylneuraminyl)-D- galactosyl-D-glucosylceramide galactohydrolase
   ganglioside GM1 + H2O <-> N-Acetyl-D-galactosaminyl-1,4-beta-N-acetylneuraminyl-2,3-alpha-D- galactosyl-1,4-beta-D-glucosylceramide + D-Galactose  (cytosol)
   Genes: WP_002545869.1 or HMPREF9619_RS10700

Subsystem: N-glycan degradation